Pyruvate metabolism - Xylella fastidiosa Hib4
KEGG pathway xfh00620
Organism: Xylella fastidiosa Hib4 (Prokaryotes > Bacteria > other Gammaproteobacteria > Xylella)
The steps and any description are KEGG's general ones. This genome's genes are matched to them by orthology.
Class: Metabolism > Carbohydrate metabolism

Pyruvate oxidation, pyruvate => acetyl-CoA (module M00307, complete in this genome)
1. Pyruvate + Thiamin diphosphate => 2-(alpha-Hydroxyethyl)thiamine diphosphate. Pyruvate + Thiamin diphosphate <=> 2-(alpha-Hydroxyethyl)thiamine diphosphate + CO2 (R00014, EC 1.2.4.1). Catalysed by pyruvate dehydrogenase E1 component: aceE (XFHB_02720).
2. 2-(alpha-Hydroxyethyl)thiamine diphosphate + Enzyme N6-(lipoyl)lysine <=> [Dihydrolipoyllysine-residue acetyltransferase] S-acetyldihydrolipoyllysine + Thiamin diphosphate (R03270, EC 1.2.4.1). Catalysed by pyruvate dehydrogenase E1 component: aceE.
3. [Dihydrolipoyllysine-residue acetyltransferase] S-acetyldihydrolipoyllysine <=> Acetyl-CoA + Enzyme N6-(dihydrolipoyl)lysine. Acetyl-CoA + Enzyme N6-(dihydrolipoyl)lysine <=> CoA + [Dihydrolipoyllysine-residue acetyltransferase] S-acetyldihydrolipoyllysine (R02569, EC 2.3.1.12). Catalysed by pyruvate dehydrogenase E2 component (dihydrolipoyllysine-residue acetyltransferase): aceF (XFHB_11010).
  Alternative to steps 1-3: Pyruvate => Acetyl-CoA. Pyruvate + CoA + NAD+ <=> Acetyl-CoA + CO2 + NADH + H+ (R00209, EC 1.2.1.104). Catalysed by pyruvate dehydrogenase E1 component: aceE; dihydrolipoyl dehydrogenase: lpdA (XFHB_04565), lpdA (XFHB_11015); pyruvate dehydrogenase E2 component (dihydrolipoyllysine-residue acetyltransferase): aceF.
4. Enzyme N6-(dihydrolipoyl)lysine <=> Enzyme N6-(lipoyl)lysine. Enzyme N6-(dihydrolipoyl)lysine + NAD+ <=> Enzyme N6-(lipoyl)lysine + NADH + H+ (R07618, EC 1.8.1.4). Catalysed by dihydrolipoyl dehydrogenase: lpdA.

Further reactions
  (S)-Malate <=> Pyruvate + CO2. (S)-Malate + NADP+ <=> Pyruvate + CO2 + NADPH + H+ (R00216, EC 1.1.1.40). Catalysed by malate dehydrogenase (oxaloacetate-decarboxylating)(NADP+): XFHB_10535.
  Oxaloacetate <=> (S)-Malate. (S)-Malate + NAD+ <=> Oxaloacetate + NADH + H+ (R00342, EC 1.1.1.37). Catalysed by malate dehydrogenase: XFHB_09580.
  Pyruvate <=> Phosphoenolpyruvate. ATP + Pyruvate + H2O <=> AMP + Phosphoenolpyruvate + Orthophosphate (R00199, EC 2.7.9.2). Catalysed by pyruvate, water dikinase: XFHB_09360.
  Phosphoenolpyruvate => Pyruvate. ATP + Pyruvate <=> ADP + Phosphoenolpyruvate (R00200, EC 2.7.1.40). Catalysed by pyruvate kinase: pyk (XFHB_11190).
  Acetate <=> Acetyl adenylate. ATP + Acetate <=> Diphosphate + Acetyl adenylate (R00316, EC 6.2.1.1). Catalysed by acetyl-CoA synthetase: acs (XFHB_08705).
  Acetyl adenylate <=> Acetyl-CoA. Acetyl adenylate + CoA <=> AMP + Acetyl-CoA (R00236, EC 6.2.1.1). Catalysed by acetyl-CoA synthetase: acs.
  Acetyl-CoA => Malonyl-CoA. ATP + Acetyl-CoA + HCO3- <=> ADP + Orthophosphate + Malonyl-CoA (R00742, EC 6.4.1.2). Catalysed by acetyl-CoA carboxylase, biotin carboxylase subunit: accC (XFHB_00200); acetyl-CoA carboxylase carboxyl transferase subunit alpha: XFHB_00825; acetyl-CoA carboxylase carboxyl transferase subunit beta: XFHB_04205.
  Acetyl-CoA => alpha-Isopropylmalate. alpha-Isopropylmalate + CoA <=> Acetyl-CoA + 3-Methyl-2-oxobutanoic acid + H2O (R01213, EC 2.3.3.13). Catalysed by 2-isopropylmalate synthase: XFHB_06220.
  Phosphoenolpyruvate => Pyruvate. Nucleoside triphosphate + Pyruvate <=> NDP + Phosphoenolpyruvate (R02320, EC 2.7.1.40). Catalysed by pyruvate kinase: pyk.
  (S)-Malate <=> Fumarate. (S)-Malate <=> Fumarate + H2O (R01082, EC 4.2.1.2). Catalysed by fumarate hydratase, class I: XFHB_06060; fumarate hydratase, class II: XFHB_04600.
  (S)-Malate <=> Oxaloacetate. (S)-Malate + FAD <=> Oxaloacetate + FADH2 (R01257, EC 1.1.5.4). Catalysed by malate dehydrogenase (quinone): mqo (XFHB_10685).
  Ethanol <=> Acetaldehyde. Ethanol + NADP+ <=> Acetaldehyde + NADPH + H+ (R00746, EC 1.1.1.2). Catalysed by alcohol dehydrogenase (NADP+): XFHB_03200, XFHB_06545, XFHB_06605, XFHB_09910.
  (R)-S-Lactoylglutathione => (R)-Lactate. (R)-S-Lactoylglutathione + H2O <=> Glutathione + (R)-Lactate (R01736, EC 3.1.2.6). Catalysed by hydroxyacylglutathione hydrolase: gloB (XFHB_08285).
  (R)-S-Lactoylglutathione <=> Methylglyoxal. (R)-S-Lactoylglutathione <=> Glutathione + Methylglyoxal (R02530, EC 4.4.1.5). Catalysed by lactoylglutathione lyase: gloA (XFHB_03900).

Modules complete in this genome
  Pyruvate oxidation, pyruvate => acetyl-CoA (M00307)
